Gut microbiome atlas model msp_0771: Sulfur metabolism
Organism: Clostridiales bacterium UBA644 (metagenomic species pangenome msp_0771)
3 reactions.
The model file names no subsystems; reactions are grouped by the subsystem or pathway that their identifiers have in BiGG, VMH, KEGG or MetaCyc, so a group may be only a fragment of its pathway.

- H2O + 3-phosphoadenylylsulfate → Phosphate + H+ + APS in the cytosol. 3'-Phospho-5'-adenylyl sulfate 3'(2')-phosphohydrolase (EC 3.1.3.7), no gene assigned.
- H2O + O2 + Sulfite → H2O2 + Sulfate + H+ in the cytosol. Sulfite:oxygen oxidoreductase (EC 1.8.3.1), no gene assigned.
- 3 NADPH + 4 H+ + Sulfite → 3 H2O + 3 NADP + H2S in the cytosol. hydrogen-sulfide:NADP+ oxidoreductase (EC 1.8.1.2, 1.8.2.2), no gene assigned.